Miscellaneous in Klebsiella pneumoniae subsp pneumoniae KPNIH23
Subsystem of AGORA2 Klebsiella pneumoniae subsp pneumoniae KPNIH23, a genome-scale metabolic model of Klebsiella pneumoniae subsp pneumoniae KPNIH23, version 2.01. It holds 18 reactions and 44 genes.
Reactions are grouped by the subsystem they have in other AGORA2 strains.

1. ADP:alpha-D-aldose-1-phosphate adenylyltransferase (AAPAT)
   ADP + beta-L-Aldose 1-phosphate <=> ADP-aldose + hydrogenphosphate  (cytoplasm)
   Genes: WP_002915159.1

2. Amide hydrolase (AMDH)
   Amide + Water <=> R total + Ammonium  (cytoplasm)
   Genes: WP_002883011.1 or KPNIH23_RS16040 or KPNIH23_RS05265

3. cyclic 2,3-diphosphoglycerate synthase (CSDPGS)
   2,3-bisphosphonato-D-glycerate(5-) + ATP + proton <=> ADP + Cyclic 2,3-bisphospho-D-glycerate + hydrogenphosphate  (cytoplasm)
   Genes: KPNIH23_RS25840 or WP_002915113.1

4. D-Glyceraldehyde 3-phosphate phosphatase (GLYALDPP)
   L-arginine + Glyceraldehyde 3-phosphate <=> proton + L-N2-(2-Carboxyethyl)arginine + hydrogenphosphate  (cytoplasm)
   Genes: KPNIH23_RS23265 or WP_002918382.1

5. Carboxylic Acid Dissociation (H2CO3D), EC 4.2.1.1
   Carbon dioxide + Water <=> proton + Bicarbonate  (cytoplasm)
   Genes: WP_004152196.1 or KPNIH23_RS19010 or KPNIH23_RS15585 or KPNIH23_RS04870 or WP_002907811.1 or WP_004152949.1 or WP_002888821.1

6. Peptidylproline Cis-Trans-Isomerase (HMR_9492), EC 5.2.1.8
   Peptidylproline-(Omega=0) <=> Peptidylproline-(Omega=180)  (cytoplasm)
   Genes: WP_002891856.1 or WP_002920140.1

7. Aminoacyl-tRNA Aminoacylhydrolase (HMR_9522), EC 3.1.1.29
   N-Substituted-Aminoacyl-tRNA + Water => N-Substituted-Amino-Acid + tRNA  (cytoplasm)
   Genes: KPNIH23_RS07120

8. Peptide-L-Aspartate, 2-Oxoglutarate:Oxygen Oxidoreductase (3-Hydroxylating) (HMR_9532), EC 1.14.11.16
   Peptide-L-Aspartate + 2-Oxoglutarate + O2 => Peptide-3-Hydroxy-L-Aspartate + Carbon dioxide + Succinate  (cytoplasm)
   Genes: WP_004188912.1

9. GTP:5-Hydroxy-L-Lysine O-Phosphotransferase (HMR_9801), EC 2.7.1.81
   GTP + erythro-5-hydroxy-L-lysinium(1+) <=> 5-phosphonooxy-L-lysine + GDP  (cytoplasm)
   Genes: WP_002913833.1

10. 2-Oxo-acid carboxy-lyase (OACL)
   2-Oxocarboxylate + proton <=> Aldehyde + Carbon dioxide  (cytoplasm)
   Genes: KPNIH23_RS15030

11. primary_alcohol:NAD+ oxidoreductase (POHNADOR)
   Primary alcohol + Nicotinamide adenine dinucleotide <=> Aldehyde + proton + Nicotinamide adenine dinucleotide - reduced  (cytoplasm)
   Genes: KPNIH23_RS25315 or WP_002901258.1 or KPNIH23_RS03580 or WP_002886990.1 or KPNIH23_RS25135 or KPNIH23_RS04880 or WP_002904422.1 or WP_004151164.1 or WP_004173730.1 or WP_004173351.1 or KPNIH23_RS24660 or WP_004151585.1 or WP_002901714.1 or KPNIH23_RS19005 or KPNIH23_RS15675 or WP_004151427.1

12. alcohol:NAD+ oxidoreductase (OHNADOR)
   2-Hydroxymethylnaphthalene + Nicotinamide adenine dinucleotide <=> 2-Naphthaldehyde + proton + Nicotinamide adenine dinucleotide - reduced  (cytoplasm)
   Genes: WP_004151427.1 or KPNIH23_RS15675 or KPNIH23_RS19005 or WP_002901714.1 or WP_004151585.1 or KPNIH23_RS24660 or WP_004173351.1 or WP_002904422.1 or KPNIH23_RS04880 or WP_004173730.1 or WP_004151164.1 or WP_002901258.1 or KPNIH23_RS25315 or KPNIH23_RS25135 or WP_002886990.1 or KPNIH23_RS03580

13. alcohol:NAD+ oxidoreductase (OHOR)
   1-Hydroxymethylnaphthalene + Nicotinamide adenine dinucleotide <=> 1-Naphthaldehyde + proton + Nicotinamide adenine dinucleotide - reduced  (cytoplasm)
   Genes: WP_004151585.1 or WP_004173351.1 or KPNIH23_RS24660 or KPNIH23_RS19005 or WP_002901714.1 or KPNIH23_RS15675 or WP_004151427.1 or KPNIH23_RS03580 or KPNIH23_RS25135 or WP_002886990.1 or KPNIH23_RS25315 or WP_002901258.1 or WP_004173730.1 or WP_004151164.1 or KPNIH23_RS04880 or WP_002904422.1

14. Orthophosphoric-monoester phosphohydrolase (alkaline optimum) (OPMEPH)
   Water + Phosphate monoester <=> proton + alcohol + hydrogenphosphate  (cytoplasm)
   Genes: WP_002895889.1 or WP_004151530.1

15. NAD+:peptide-diphthamide N-(ADP-D-ribosyl)transferase (PDT)
   Nicotinamide adenine dinucleotide + Peptide diphthamide <=> proton + Nicotinamide + Peptide N-(ADP-D-ribosyl)diphthamide  (cytoplasm)
   Genes: WP_002887787.1 or KPNIH23_RS09205

16. [Acetyl-CoA carboxylase] phosphate phosphohydrolase (PPH)
   [Acetyl-CoA carboxylase] phosphate + Water <=> [Acetyl-CoA carboxylase] + proton + hydrogenphosphate  (cytoplasm)
   Genes: WP_004152837.1

17. Peroxidase (Multiple Substrates) (PRDX), EC 1.11.1.21, 1.11.1.6, 1.11.1.7
   Hydrogen peroxide + methanol => formaldehyde + 2 Water  (cytoplasm)
   Genes: KPNIH23_RS10045 or KPNIH23_RS10045 or WP_002898921.1

18. Secondary_alcohol:NAD+ oxidoreductase (SOHOR)
   Secondary alcohol + Nicotinamide adenine dinucleotide <=> proton + Ketone + Nicotinamide adenine dinucleotide - reduced  (cytoplasm)
   Genes: KPNIH23_RS19005 or WP_002901714.1 or WP_004151585.1 or WP_004173351.1 or KPNIH23_RS24660 or WP_004151427.1 or KPNIH23_RS15675 or KPNIH23_RS25135 or WP_002886990.1 or KPNIH23_RS03580 or WP_002901258.1 or KPNIH23_RS25315 or WP_004173730.1 or WP_004151164.1 or WP_002904422.1 or KPNIH23_RS04880

Genes: WP_002915159.1, WP_002883011.1, KPNIH23_RS16040, KPNIH23_RS05265, KPNIH23_RS25840, WP_002915113.1, KPNIH23_RS23265, WP_002918382.1, WP_004152196.1, KPNIH23_RS19010, KPNIH23_RS15585, KPNIH23_RS04870, WP_002907811.1, WP_004152949.1, WP_002888821.1, WP_002891856.1, WP_002920140.1, KPNIH23_RS07120, WP_004188912.1, WP_002913833.1, KPNIH23_RS15030, WP_004151427.1, KPNIH23_RS15675, KPNIH23_RS19005, WP_002901714.1, WP_004151585.1, KPNIH23_RS24660, WP_004173351.1, WP_002904422.1, KPNIH23_RS04880, WP_004173730.1, WP_004151164.1, WP_002901258.1, KPNIH23_RS25315, KPNIH23_RS25135, WP_002886990.1, KPNIH23_RS03580, WP_002895889.1, WP_004151530.1, WP_002887787.1, KPNIH23_RS09205, WP_004152837.1, KPNIH23_RS10045, WP_002898921.1